Path2Models BMID000000141167: Citrate cycle (TCA cycle)
Organism: Thermobifida fusca (strain YX)
26 reactions and 37 genes.
The model assigns no subsystems; reactions are grouped by the KEGG pathway of their KEGG reaction, so a group may be only a fragment of its pathway. Arrows are two-way because the pipeline did not curate directions.

1. oxalosuccinate carboxy-lyase (2-oxoglutarate-forming) (MNXR5404_i), EC 1.1.1.41, 1.1.1.42, 4.1.1.-
   H(+) + oxalatosuccinate(3-) ⇌ CO(2) + 2-oxoglutarate  (intracellular)
   Genes: TFU_RS12760 [Tfu_2568] or MetaCyc_GI42_2597_MONOMER
   KEGG R00268

2. 2-oxoglutarate:ferredoxin oxidoreductase (decarboxylating) (MNXR3972_i), EC 1.2.7.3
   2 H(+) + CO(2) + 2 reduced ferredoxin + succinyl-CoA(5-) ⇌ CoA + 2 oxidized ferredoxin + 2-oxoglutarate  (intracellular)
   Genes: TFU_RS13320 [Tfu_2674] or TFU_RS13325 [Tfu_2675] or TFU_RS02825 [Tfu_0566] or sucB [Tfu_0993] or lpdA [Tfu_0994] or TFU_RS12720 [Tfu_2559]
   KEGG R01197

3. R00621 (MNXR59171_i), EC 1.2.4.2
   2 H(+) + 2-oxoglutarate + Thiamine diphosphate ⇌ CO(2) + 3-Carboxy-1-hydroxypropyl-ThPP  (intracellular)
   Genes: TFU_RS02825 [Tfu_0566] or sucB [Tfu_0993] or lpdA [Tfu_0994] or TFU_RS12720 [Tfu_2559] or TFU_RS13320 [Tfu_2674] or TFU_RS13325 [Tfu_2675]
   KEGG R00621

4. R03316 (MNXR59473_i), EC 1.2.4.2
   [Dihydrolipoyllysine-residue succinyltransferase] S-succinyldihydrolipoyllysine + Thiamine diphosphate ⇌ 3-Carboxy-1-hydroxypropyl-ThPP + Enzyme N6-(lipoyl)lysine  (intracellular)
   Genes: TFU_RS02825 [Tfu_0566] or sucB [Tfu_0993] or lpdA [Tfu_0994] or TFU_RS12720 [Tfu_2559] or TFU_RS13320 [Tfu_2674] or TFU_RS13325 [Tfu_2675]
   KEGG R03316

5. R03270 (MNXR59470_i), EC 1.2.4.1
   H(+) + [Dihydrolipoyllysine-residue acetyltransferase] S-acetyldihydrolipoyllysine + Thiamine diphosphate ⇌ 2-Hydroxyethyl-ThPP + Enzyme N6-(lipoyl)lysine  (intracellular)
   Genes: pdhA [Tfu_0180] or TFU_RS00895 [Tfu_0181] or pdhA [Tfu_3049] or TFU_RS15185 [Tfu_3050] or TFU_RS00900 [Tfu_0182] or lpdA [Tfu_0994] or TFU_RS12720 [Tfu_2559] or TFU_RS15190 [Tfu_3051]
   KEGG R03270

6. pyruvate:thiamin diphosphate acetaldehydetransferase (decarboxylating) (MNXR59103_i), EC 1.2.4.1, 2.2.1.6, 4.1.1.1
   H(+) + H(+) + pyruvate + Thiamine diphosphate ⇌ CO(2) + 2-Hydroxyethyl-ThPP  (intracellular)
   Genes: pdhA [Tfu_0180] or TFU_RS00895 [Tfu_0181] or pdhA [Tfu_3049] or TFU_RS15185 [Tfu_3050] or TFU_RS02765 [Tfu_0553] or TFU_RS03050 [Tfu_0611] or ilvN [Tfu_0612] or TFU_RS00900 [Tfu_0182] or lpdA [Tfu_0994] or TFU_RS12720 [Tfu_2559] or TFU_RS15190 [Tfu_3051] or MetaCyc_GI42_186_MONOMER or MetaCyc_GI42_3088_MONOMER
   KEGG R00014

7. GTP:oxaloacetate carboxy-lyase (adding GTP;phosphoenolpyruvate-forming) (MNXR55831_i), EC 4.1.1.32
   H(+) + oxaloacetate + GTP ⇌ CO(2) + GDP(2-) + phosphoenolpyruvate  (intracellular)
   Genes: TFU_RS00405 [Tfu_0083] or TFU_RS12695 [Tfu_2554] or MetaCyc_GI42_87_MONOMER
   KEGG R00431

8. ITP:oxaloacetate carboxy-lyase (adding ITP; phosphoenolpyruvate-forming) (MNXR57656_i), EC 4.1.1.32, 4.1.1.49
   H(+) + CO(2) + phosphoenolpyruvate + IDP ⇌ ITP(3-) + oxaloacetate  (intracellular)
   Genes: TFU_RS00405 [Tfu_0083] or TFU_RS12695 [Tfu_2554]
   KEGG R00726

9. Succinate:CoA ligase (IDP-forming) (MNXR59181_i), EC 6.2.1.4
   H(+) + phosphate + IDP + succinyl-CoA(5-) ⇌ CoA + succinate(2-) + ITP(3-)  (intracellular)
   Genes: sucD [Tfu_2576] or sucC [Tfu_2577]
   KEGG R00727

10. Succinate:CoA ligase (ADP-forming) (MNXR4958_i), EC 6.2.1.4, 6.2.1.5
   ADP + phosphate + succinyl-CoA(5-) ⇌ CoA + succinate(2-) + ATP  (intracellular)
   Genes: sucD [Tfu_2576] or sucC [Tfu_2577]
   KEGG R00405

11. Succinate:CoA ligase (GDP-forming) (MNXR55927_i), EC 6.2.1.4
   H(+) + CoA + succinate(2-) + GTP ⇌ GDP(2-) + phosphate + succinyl-CoA(5-)  (intracellular)
   Genes: sucD [Tfu_2576] or sucC [Tfu_2577]
   KEGG R00432

12. succinyl-CoA:enzyme N6-(dihydrolipoyl)lysine S-succinyltransferase (MNXR15076_i), EC 2.3.1.61
   dihydrolipoylprotein + succinyl-CoA(5-) ⇌ CoA + [Dihydrolipoyllysine-residue succinyltransferase] S-succinyldihydrolipoyllysine  (intracellular)
   Genes: sucB [Tfu_0993] or TFU_RS02825 [Tfu_0566] or lpdA [Tfu_0994] or TFU_RS12720 [Tfu_2559] or TFU_RS13320 [Tfu_2674] or TFU_RS13325 [Tfu_2675]
   KEGG R02570

13. Succinate:ubiquinone oxidoreductase (MNXR35686_i), EC 1.3.5.1
   succinate(2-) + Ubiquinone ⇌ Ubiquinol + fumarate(2-)  (intracellular)
   Genes: TFU_RS12185 [Tfu_2451] or TFU_RS12190 [Tfu_2452] or TFU_RS12195 [Tfu_2453]
   KEGG R02164

14. (S)-malate hydro-lyase (fumarate-forming) (MNXR2338_i), EC 4.2.1.2
   H2O + fumarate(2-) ⇌ (S)-malate  (intracellular)
   Genes: TFU_RS02290 [Tfu_0459] or MetaCyc_GI42_470_MONOMER
   KEGG R01082

15. (S)-malate:NAD+ oxidoreductase (MNXR3464_i), EC 1.1.1.299, 1.1.1.37, 1.1.1.38
   H(+) + NADH(2-) + oxaloacetate ⇌ NAD(+) + (S)-malate  (intracellular)
   Genes: TFU_RS00460 [Tfu_0092] or MetaCyc_GI42_97_MONOMER
   KEGG R00342

16. enzyme N6-(dihydrolipoyl)lysine:NAD+ oxidoreductase (MNXR60456_i), EC 1.8.1.4
   H(+) + NADH(2-) + Enzyme N6-(lipoyl)lysine ⇌ dihydrolipoylprotein + NAD(+)  (intracellular)
   Genes: lpdA [Tfu_0994] or TFU_RS12720 [Tfu_2559] or TFU_RS02825 [Tfu_0566] or sucB [Tfu_0993] or TFU_RS13320 [Tfu_2674] or TFU_RS13325 [Tfu_2675] or pdhA [Tfu_0180] or TFU_RS00895 [Tfu_0181] or TFU_RS00900 [Tfu_0182] or pdhA [Tfu_3049] or TFU_RS15185 [Tfu_3050] or TFU_RS15190 [Tfu_3051]
   KEGG R07618

17. acetyl-CoA:enzyme N6-(dihydrolipoyl)lysine S-acetyltransferase (MNXR15075_i), EC 2.3.1.12
   dihydrolipoylprotein + acetyl-CoA(4-) ⇌ CoA + [Dihydrolipoyllysine-residue acetyltransferase] S-acetyldihydrolipoyllysine  (intracellular)
   Genes: TFU_RS00900 [Tfu_0182] or TFU_RS15190 [Tfu_3051] or pdhA [Tfu_0180] or TFU_RS00895 [Tfu_0181] or lpdA [Tfu_0994] or TFU_RS12720 [Tfu_2559] or pdhA [Tfu_3049] or TFU_RS15185 [Tfu_3050]
   KEGG R02569

18. Isocitrate:NAD+ oxidoreductase (decarboxylating) (MNXR31728_i), EC 1.1.1.286, 1.1.1.41
   NAD(+) + isocitrate(3-) ⇌ NADH(2-) + CO(2) + 2-oxoglutarate  (intracellular)
   Genes: TFU_RS12760 [Tfu_2568]
   KEGG R00709

19. pyruvate:ferredoxin 2-oxidoreductase (CoA-acetylating) (MNXR56605_i), EC 1.2.7.-, 1.2.7.1
   H(+) + CO(2) + reduced ferredoxin + acetyl-CoA(4-) ⇌ CoA + oxidized ferredoxin + pyruvate  (intracellular)
   Genes: pdhA [Tfu_0180] or TFU_RS00895 [Tfu_0181] or TFU_RS00900 [Tfu_0182] or lpdA [Tfu_0994] or TFU_RS12720 [Tfu_2559] or pdhA [Tfu_3049] or TFU_RS15185 [Tfu_3050] or TFU_RS15190 [Tfu_3051]
   KEGG R01196

20. Pyruvate:carbon-dioxide ligase (ADP-forming) (MNXR4112_i), EC 6.4.1.1
   pyruvate + ATP + bicarbonate ⇌ H(+) + oxaloacetate + ADP + phosphate  (intracellular)
   KEGG R00344

21. acetyl-CoA:oxaloacetate C-acetyltransferase (thioester-hydrolysing) (MNXR1298_i), EC 2.3.3.1, 2.3.3.3, 4.1.3.7
   H2O + acetyl-CoA(4-) + oxaloacetate ⇌ H(+) + CoA + citrate  (intracellular)
   Genes: TFU_RS01230 [Tfu_0247] or TFU_RS01690 [Tfu_0341] or TFU_RS06405 [Tfu_1285] or TFU_RS06545 [Tfu_1313] or MetaCyc_GI42_254_MONOMER
   KEGG R00351

22. citrate hydro-lyase (cis-aconitate-forming) (MNXR443_i), EC 4.2.1.3, 4.2.1.4
   H2O + cis-aconitate(3-) ⇌ citrate  (intracellular)
   Genes: acnA [Tfu_1925] or MetaCyc_GI42_1929_MONOMER
   KEGG R01325

23. acetyl-CoA:oxaloacetate C-acetyltransferase [(pro-S)-carboxymethyl-forming, ADP-phosphorylating] (MNXR389_i), EC 2.3.3.8, 4.1.3.6
   CoA + citrate + ATP ⇌ acetyl-CoA(4-) + oxaloacetate + ADP + phosphate  (intracellular)
   Genes: TFU_RS01230 [Tfu_0247] or TFU_RS01690 [Tfu_0341] or TFU_RS06405 [Tfu_1285] or TFU_RS06545 [Tfu_1313]
   KEGG R00352

24. ATP:oxaloacetate carboxy-lyase (transphosphorylating;phosphoenolpyruvate-forming) (MNXR4383_i), EC 4.1.1.49
   CO(2) + ADP + phosphoenolpyruvate ⇌ ATP + oxaloacetate  (intracellular)
   Genes: TFU_RS00405 [Tfu_0083] or TFU_RS12695 [Tfu_2554]
   KEGG R00341

25. Isocitrate:NADP+ oxidoreductase (MNXR35657_i), EC 1.1.1.42
   H(+) + oxalatosuccinate(3-) + NADPH ⇌ NADP(+) + isocitrate(3-)  (intracellular)
   Genes: TFU_RS12760 [Tfu_2568]
   KEGG R01899

26. isocitrate hydro-lyase (cis-aconitate-forming) (MNXR30609_i), EC 4.2.1.3
   H2O + cis-aconitate(3-) ⇌ isocitrate(3-)  (intracellular)
   Genes: acnA [Tfu_1925]
   KEGG R01900

Genes: pdhA, TFU_RS00895, TFU_RS15185, TFU_RS02765, TFU_RS03050, ilvN, TFU_RS00900, lpdA, TFU_RS12720, TFU_RS15190, MetaCyc_GI42_186_MONOMER, MetaCyc_GI42_3088_MONOMER, TFU_RS02825, sucB, TFU_RS13320, TFU_RS13325, TFU_RS00405, TFU_RS12695, MetaCyc_GI42_87_MONOMER, sucD, sucC, TFU_RS12760, MetaCyc_GI42_2597_MONOMER, TFU_RS02290, MetaCyc_GI42_470_MONOMER, acnA, MetaCyc_GI42_1929_MONOMER, TFU_RS01230, TFU_RS01690, TFU_RS06405, TFU_RS06545, MetaCyc_GI42_254_MONOMER, TFU_RS00460, MetaCyc_GI42_97_MONOMER, TFU_RS12185, TFU_RS12190, TFU_RS12195